AGORA2 Bifidobacterium longum subsp longum 2 2B: Tryptophan metabolism
Organism: Bifidobacterium longum subsp longum 2 2B
13 reactions and 15 genes.

1. 5-Hydroxy-L-Tryptophan Decarboxy-Lyase (5HLTDL), EC 4.1.1.28
   5-hydroxy-L-tryptophan + H+ => CO2 + Serotonin  (cytosol)
   Genes: HMPREF1315_RS07430 or WP_007056839.1

2. 5-Hydroxykynurenamine Decarboxy-Lyase (5HXKYNDCL), EC 4.1.1.28
   5-hydroxykynurenine + H+ => 5-Hydroxykynurenamine + CO2  (cytosol)
   Genes: WP_007056839.1 or HMPREF1315_RS07430

3. anthranilate synthase (ANS), EC 4.1.3.27
   chorismate + L-glutamine => anthranilate + L-glutamate + H+ + Pyruvate  (cytosol)
   Genes: 1161745.3.647_1.peg or 1161745.3.688_2.peg

4. anthranilate phosphoribosyltransferase (ANPRT), EC 2.4.2.18
   anthranilate + 5-Phospho-alpha-D-ribose 1-diphosphate => Diphosphate + N-(5-Phospho-D-ribosyl)anthranilate  (cytosol)
   Genes: 1161745.3.2199_5.peg

5. phosphoribosylanthranilate isomerase (PRAI), EC 5.3.1.24
   N-(5-Phospho-D-ribosyl)anthranilate <=> 1-(2-Carboxyphenylamino)-1-deoxy-D-ribulose 5-phosphate  (cytosol)
   Genes: 1161745.3.1079_6.peg or 1161745.3.599_7.peg

6. indole-3-glycerol-phosphate synthase (IGPS), EC 4.1.1.48
   1-(2-Carboxyphenylamino)-1-deoxy-D-ribulose 5-phosphate + H+ => C-(3-Indolyl)-glycerol 3-phosphate + CO2 + H2O  (cytosol)
   Genes: 1161745.3.1466_9_11.peg

7. tryptophan synthase (indoleglycerol phosphate) (TRPS1), EC 4.2.1.20
   C-(3-Indolyl)-glycerol 3-phosphate + L-serine => Glyceraldehyde 3-phosphate + H2O + L-tryptophan  (cytosol)
   Genes: 1161745.3.1466_9_11.peg or 1161745.3.1467_10.peg

8. (1S,2R)-1-C-(indol-3-yl)glycerol 3-phosphate (TRPS3r), EC 4.2.1.20
   C-(3-Indolyl)-glycerol 3-phosphate <=> Glyceraldehyde 3-phosphate + Indole  (cytosol)
   Genes: HMPREF1315_RS03840 and HMPREF1315_RS03845

9. tryptophan synthase (indole) (TRPS2), EC 4.2.1.122, 4.2.1.20
   Indole + L-serine => H2O + L-tryptophan  (cytosol)
   Genes: HMPREF1315_RS03845 and HMPREF1315_RS03840

10. L-Tryptophan Decarboxy-Lyase (LTDCL), EC 4.1.1.28
   H+ + L-tryptophan => CO2 + Tryptamine  (cytosol)
   Genes: HMPREF1315_RS07430 or WP_007056839.1

11. anthranilate synthase 2 (ANS2), EC 4.1.3.27
   chorismate + Ammonium => anthranilate + H2O + H+ + Pyruvate  (cytosol)
   Genes: HMPREF1315_RS07500 and HMPREF1315_RS07700

12. 5-(2-Formylethyl)-4,6-dihydroxypicolinate: NADP+ Oxidoreductase (FEDHPNTOR)
   5-(beta-Formylethyl)-4,6-dihydroxypicolinate + H2O + NADP+ <=> 5-(beta-Carboxyethyl)-4,6-dihydroxypicolinate + 2 H+ + NADPH  (cytosol)
   Genes: HMPREF1315_RS09480 or WP_007051614.1

13. 5-(2-Formylethyl)-4,6-dihydroxypicolinate: NAD+ Oxidoreductase (FEDHPOR)
   5-(beta-Formylethyl)-4,6-dihydroxypicolinate + H2O + NAD+ <=> 5-(beta-Carboxyethyl)-4,6-dihydroxypicolinate + 2 H+ + NADH  (cytosol)
   Genes: HMPREF1315_RS09480 or WP_007051614.1